One subsystem of bin45.mdl (vicru93/Community-scale-metabolic-modelling-in-AD), a genome-scale metabolic model of an organism or community that the file does not name: 17 reactions and 25 genes.
The model file names no subsystems; reactions are grouped by the subsystem or pathway that their identifiers have in BiGG, VMH, KEGG or MetaCyc, so a group may be only a fragment of its pathway.

1. N2-Acetyl-L-ornithine:2-oxoglutarate aminotransferase, EC 2.6.1.11
   2-Oxoglutarate + N-Acetylornithine <-> L-Glutamate + 2-Acetamido-5-oxopentanoate  (cytosol)
   Genes: bin45_IDBA_re-assembly_contigs.fa_assembly.RAST.CDS.556_mRNA and bin45_IDBA_re-assembly_contigs.fa_assembly.RAST.CDS.556

2. ATP:L-glutamate 5-phosphotransferase, EC 2.7.2.11
   ATP + L-Glutamate -> ADP + L-Glutamyl 5-phosphate  (cytosol)
   Genes: bin45_IDBA_re-assembly_contigs.fa_assembly.RAST.CDS.1599_mRNA and bin45_IDBA_re-assembly_contigs.fa_assembly.RAST.CDS.1599

3. L-glutamate-5-semialdehyde:NADP+ 5-oxidoreductase (phosphorylating), EC 1.2.1.41
   NADPH + H+ + L-Glutamyl 5-phosphate -> NADP + Phosphate + L-Glutamate5-semialdehyde  (cytosol)
   Genes: bin45_IDBA_re-assembly_contigs.fa_assembly.RAST.CDS.1598_mRNA and bin45_IDBA_re-assembly_contigs.fa_assembly.RAST.CDS.1598

4. L-glutamate 5-semialdehyde dehydratase (spontaneous)
   L-Glutamate5-semialdehyde -> H2O + H+ + 1-Pyrroline-5-carboxylate  (cytosol)

5. L-Proline:NADP+ 5-oxidoreductase, EC 1.5.1.2
   NADP + L-Proline <-> NADPH + 2 H+ + 1-Pyrroline-5-carboxylate  (cytosol)
   Genes: bin45_IDBA_re-assembly_contigs.fa_assembly.RAST.CDS.1700_mRNA and bin45_IDBA_re-assembly_contigs.fa_assembly.RAST.CDS.1700

6. L-Proline:NAD+ 5-oxidoreductase, EC 1.5.1.2
   NAD + L-Proline <-> NADH + 2 H+ + 1-Pyrroline-5-carboxylate  (cytosol)
   Genes: bin45_IDBA_re-assembly_contigs.fa_assembly.RAST.CDS.1700_mRNA and bin45_IDBA_re-assembly_contigs.fa_assembly.RAST.CDS.1700

7. Acetyl-CoA:L-glutamate N-acetyltransferase, EC 2.3.1.1
   Acetyl-CoA + L-Glutamate -> CoA + H+ + N-Acetyl-L-glutamate  (cytosol)
   Genes: bin45_IDBA_re-assembly_contigs.fa_assembly.RAST.CDS.554 or (bin45_IDBA_re-assembly_contigs.fa_assembly.RAST.CDS.1084 and bin45_IDBA_re-assembly_contigs.fa_assembly.RAST.CDS.1084_mRNA)

8. N2-Acetyl-L-ornithine:L-glutamate N-acetyltransferase, EC 2.3.1.35
   L-Glutamate + N-Acetylornithine <-> Ornithine + N-Acetyl-L-glutamate  (cytosol)
   Genes: bin45_IDBA_re-assembly_contigs.fa_assembly.RAST.CDS.554

9. Carbamoyl-phosphate:L-ornithine carbamoyltransferase, EC 2.1.3.3
   Ornithine + Carbamoylphosphate -> Phosphate + H+ + Citrulline  (cytosol)
   Genes: bin45_IDBA_re-assembly_contigs.fa_assembly.RAST.CDS.557 and bin45_IDBA_re-assembly_contigs.fa_assembly.RAST.CDS.557_mRNA

10. L-ornithine carboxy-lyase (putrescine-forming), EC 4.1.1.17
   Ornithine + H+ -> CO2 + Putrescine  (cytosol)

11. carboxyspermidine:NADP+ oxidoreductase, EC 1.5.1.-, 1.5.1.43
   NADPH + H+ + Putrescine + L-Aspartate4-semialdehyde <-> H2O + NADP + (2S)-2-amino-5-[(3-aminopropyl)amino]pentanoate  (cytosol)
   Genes: bin45_IDBA_re-assembly_contigs.fa_assembly.RAST.CDS.495 and bin45_IDBA_re-assembly_contigs.fa_assembly.RAST.CDS.495_mRNA

12. carboxyspermidine carboxy-lyase (spermidine-forming), EC 4.1.1.96, 4.1.1.-
   H+ + (2S)-2-amino-5-[(3-aminopropyl)amino]pentanoate -> CO2 + Spermidine  (cytosol)
   Genes: bin45_IDBA_re-assembly_contigs.fa_assembly.RAST.CDS.494 and bin45_IDBA_re-assembly_contigs.fa_assembly.RAST.CDS.494_mRNA

13. ATP:N-acetyl-L-glutamate 5-phosphotransferase, EC 2.7.2.8
   ATP + N-Acetyl-L-glutamate <-> ADP + n-acetylglutamyl-phosphate  (cytosol)
   Genes: bin45_IDBA_re-assembly_contigs.fa_assembly.RAST.CDS.555 and bin45_IDBA_re-assembly_contigs.fa_assembly.RAST.CDS.555_mRNA

14. N-acetyl-L-glutamate-5-semialdehyde:NADP+ 5-oxidoreductase (phosphrylating), EC 1.2.1.38
   NADPH + H+ + n-acetylglutamyl-phosphate -> NADP + Phosphate + 2-Acetamido-5-oxopentanoate  (cytosol)
   Genes: bin45_IDBA_re-assembly_contigs.fa_assembly.RAST.CDS.553_mRNA and bin45_IDBA_re-assembly_contigs.fa_assembly.RAST.CDS.553

15. L-arginine carboxy-lyase (agmatine-forming), EC 4.1.1.19
   L-Arginine + H+ -> CO2 + Agmatine  (cytosol)
   Genes: bin45_IDBA_re-assembly_contigs.fa_assembly.RAST.CDS.498_mRNA and bin45_IDBA_re-assembly_contigs.fa_assembly.RAST.CDS.498

16. Agmatine amidinohydrolase, EC 3.5.3.11
   H2O + Agmatine -> Urea + Putrescine  (cytosol)
   Genes: bin45_IDBA_re-assembly_contigs.fa_assembly.RAST.CDS.496 and bin45_IDBA_re-assembly_contigs.fa_assembly.RAST.CDS.496_mRNA

17. rxn05129
   Phosphocreatine -> Phosphate + Creatinine  (cytosol)

Subsystem: Arginine and proline metabolism